One subsystem of SRR9220342.asm1 (Gibbons-Lab/2021_microbiome_course_data), a genome-scale metabolic model of an organism or community that the file does not name: 20 reactions and 39 genes.
The model file names no subsystems; reactions are grouped by the subsystem or pathway that their identifiers have in BiGG, VMH, KEGG or MetaCyc, so a group may be only a fragment of its pathway.

1. 3-sulfino-alanine transaminase (irreversible), EC 2.6.1.1
   3-Sulfino-L-alanine + 2-Oxoglutarate + H+ <-> 3-Sulfinopyruvate + L-Glutamate  (cytosol)
   Genes: k141_110_70 or k141_32_31 or k141_84_30
   MetaNetX MNXR94980

2. Alanyl aminopeptidase (cys-gly), EC 3.4.11.1, 3.4.11.2, 3.4.11.23, 3.4.13.-, 3.4.13.18
   Cys Gly + H2O -> L-Cysteine + Glycine  (cytosol)
   Genes: k141_110_66 or k141_198_20 or k141_198_27 or k141_200_31 or k141_27_21 or k141_52_128 or (k141_206_32 and k141_52_128)
   Rhea 28783, 28784; KEGG R00899; MetaNetX MNXR95828

3. Cysteine Desulfhydrase, EC 4.4.1.1, 4.4.1.28, 4.4.1.8
   L-Cysteine + H2O -> Hydrogen sulfide + Ammonium + Pyruvate  (cytosol)
   Genes: k141_10_59 or k141_148_73 or k141_163_3 or k141_183_24 or k141_187_50 or k141_30_39 or k141_33_59
   Rhea 24931, 24932; KEGG R00782; MetaNetX MNXR96994

4. Cysteine synthase, EC 2.5.1.47, 2.5.1.65
   O-Acetyl-L-serine + Hydrogen sulfide -> Acetate + L-Cysteine + H+  (cytosol)
   Genes: k141_65_84 or k141_65_90
   Rhea 14829, 14830; KEGG R00897; MetaNetX MNXR97007

5. Cysteine desulfurase
   L-Cysteine <-> L-Alanine + Sulfur  (cytosol)
   Genes: k141_198_27
   MetaNetX MNXR138195

6. Cysteine transaminase, EC 2.6.1.1, 2.6.1.3
   2-Oxoglutarate + L-Cysteine -> L-Glutamate + Mercaptopyruvate  (cytosol)
   Genes: k141_10_43 or k141_110_70 or k141_32_31 or k141_84_30 or k141_93_158
   Rhea 17441, 17442; KEGG R00895, R00896; MetaNetX MNXR96990

7. 3-mercaptopyruvate sulfurtransferase, EC 2.8.1.2
   Hydrogen cyanide + Mercaptopyruvate -> H+ + Pyruvate + Thiocyanate  (cytosol)
   Genes: k141_187_204 or k141_198_18
   Rhea 21740, 21741; KEGG R03106; MetaNetX MNXR138585

8. Cysteine synthase, EC 2.5.1.47, 2.5.1.65
   O-Acetyl-L-serine + Hydrogen sulfide -> Acetate + L-Cysteine + H+  (cytosol)
   Genes: k141_65_90
   Rhea 14829, 14830; KEGG R00897; MetaNetX MNXR97007

9. ASPA2
   3-Sulfino-L-alanine + 2-Oxoglutarate + H+ -> 3-Sulfinopyruvate + L-Glutamate  (cytosol)
   Genes: k141_93_158

10. D-cysteine desulfhydrase, EC 4.4.1.15
   D-Cysteine + H2O -> Hydrogen sulfide + Ammonium + Pyruvate  (cytosol)
   Genes: k141_187_50
   Rhea 11268, 11269; KEGG R01874; MetaNetX MNXR96992

11. Sulfate adenyltransferase, EC 2.7.7.4
   ATP + GTP + H2O + Sulfate -> Adenosine 5'-phosphosulfate + GDP + Phosphate + Diphosphate  (cytosol)
   Genes: k141_233_36 and k141_233_37
   MetaNetX MNXR104241

12. Adenylyl-sulfate kinase, EC 2.7.1.25
   Adenosine 5'-phosphosulfate + ATP -> ADP + H+ + 3'-Phosphoadenylyl sulfate  (cytosol)
   Genes: k141_233_35 or k141_233_36 or (k141_233_36 and k141_233_37)
   Rhea 24152, 24153; KEGG R00509; MetaNetX MNXR95159

13. Phosphoadenylyl-sulfate reductase (thioredoxin), EC 1.8.4.8
   3'-Phosphoadenylyl sulfate + Reduced thioredoxin -> 2 H+ + Adenosine 3',5'-bisphosphate + Sulfite + Oxidized thioredoxin  (cytosol)
   Genes: k141_195_17 or k141_233_40 or k141_41_6 or k141_55_9 or (k141_195_17 and k141_233_40) or (k141_233_40 and k141_41_6)
   KEGG R02021; MetaNetX MNXR102376

14. 3',5'-bisphosphate nucleotidase, EC 3.1.3.7, 3.1.3.97
   H2O + Adenosine 3',5'-bisphosphate -> AMP + Phosphate  (cytosol)
   Genes: k141_233_29 or k141_52_86
   Rhea 10040, 10041; KEGG R00188; MetaNetX MNXR96321

15. Sulfite reductase (NADPH2), EC 1.8.1.2
   5 H+ + 3 NADPH + Sulfite -> 3 H2O + Hydrogen sulfide + 3 NADP+  (cytosol)
   Genes: k141_233_41 or k141_233_42 or (k141_233_41 and k141_233_42)
   Rhea 13801, 13802; KEGG R00858; MetaNetX MNXR104650

16. Phosphoadenylyl-sulfate reductase (glutaredoxin), EC 1.8.4.8
   Glutaredoxin (reduced) + 3'-Phosphoadenylyl sulfate -> Glutaredoxin (oxidized) + 2 H+ + Adenosine 3',5'-bisphosphate + Sulfite  (cytosol)
   Genes: k141_117_78 or k141_187_311 or k141_233_40 or k141_236_80 or (k141_117_78 and k141_233_40) or (k141_187_311 and k141_233_40) or (k141_207_98 and k141_233_40) or (k141_233_40 and k141_236_80)
   MetaNetX MNXR102377

17. Serine O-acetyltransferase, EC 2.3.1.30
   Acetyl-CoA + L-Serine <-> O-Acetyl-L-serine + CoA  (cytosol)
   Genes: k141_117_75
   Rhea 24560, 24561; KEGG R00586; MetaNetX MNXR104275

18. Cysteine synthase  Thiosulfate, EC 2.5.1.47, 2.5.1.49, 4.2.99.8
   O-Acetyl-L-serine + Reduced thioredoxin + Thiosulfate -> Acetate + L-Cysteine + H+ + Sulfite + Oxidized thioredoxin  (cytosol)
   Genes: k141_65_84 or k141_65_90
   KEGG R04859; MetaNetX MNXR95636

19. O-acetyl-L-serine sulfhydrylase, EC 2.5.1.47
   O-Acetyl-L-serine + Thiosulfate -> Acetate + S-Sulfo-L-cysteine  (cytosol)
   Genes: k141_148_73 or k141_65_84 or k141_65_90
   Rhea 30891, 30892; KEGG R03132; MetaNetX MNXR95415

20. S-sulfo-L-cysteine sulfite lyase
   2 Reduced glutathione + S-Sulfo-L-cysteine -> L-Cysteine + Oxidized glutathione + H+ + Sulfite  (cytosol)
   MetaNetX MNXR104299

Genes: k141_110_70, k141_32_31, k141_84_30, k141_233_35, k141_233_36, k141_233_37, k141_65_84, k141_65_90, k141_110_66, k141_198_20, k141_198_27, k141_200_31, k141_27_21, k141_52_128, k141_206_32, k141_93_158, k141_233_29, k141_52_86, k141_187_50, k141_10_59, k141_148_73, k141_163_3, k141_183_24, k141_30_39, k141_33_59, k141_10_43, k141_187_204, k141_198_18, k141_195_17, k141_233_40, k141_41_6, k141_55_9, k141_117_78, k141_187_311, k141_236_80, k141_207_98, k141_117_75, k141_233_41, k141_233_42

Subsystem: Cysteine Metabolism